One subsystem of Path2Models BMID000000141185, a genome-scale metabolic model of Mycoplasma hyopneumoniae (strain J / ATCC 25934 / NCTC 10110): 41 reactions and 38 genes.
The model assigns no subsystems; reactions are grouped by the KEGG pathway of their KEGG reaction, so a group may be only a fragment of its pathway. Arrows are two-way because the pipeline did not curate directions.

reaction | equation | compartment | EC | gene rule | PMID
ATP:UMP phosphotransferase | UDP + ADP <=> ATP + UMP(2-) | intracellular | 2.7.4.14, 2.7.4.22, 2.7.4.25, 2.7.4.4 | pyrH or cmk or MetaCyc_GJ59_557_MONOMER or MetaCyc_GJ59_65_MONOMER | -
UMP:diphosphate phospho-alpha-D-ribosyltransferase | uracil + 5-phosphoribosyl diphosphate <=> diphosphate(3-) + UMP(2-) | intracellular | 2.4.2.9 | upp or MetaCyc_GJ59_548_MONOMER | -
UTP:RNA uridylyltransferase | diphosphate(3-) + A 3'-phosphopolynucleotide <=> UTP (3-) + A 3'-phosphopolynucleotide | intracellular | 2.7.7.48, 2.7.7.52, 2.7.7.6 | MHJ_RS00910 or rpoC or rpoB | -
CTP:RNA cytidylyltransferase (DNA-directed) | A 3'-phosphopolynucleotide + CTP(3-) <=> diphosphate(3-) + A 3'-phosphopolynucleotide | intracellular | 2.7.7.48, 2.7.7.6 | MHJ_RS00910 or rpoC or rpoB | -
Deoxycytidine triphosphate:DNA deoxynucleotidyltransferase (DNA-directed) | diphosphate(3-) + DNA <=> dCTP(3-) + DNA | intracellular | 2.7.7.7 | MHJ_RS00010 or dnaX or MHJ_RS01365 or holA or MHJ_RS02830 or MHJ_RS03075 or MHJ_RS03080 | -
deoxythymidine triphosphate:DNA deoxynucleotidyltransferase (DNA-directed) | diphosphate(3-) + DNA <=> dTTP(3-) + DNA | intracellular | 2.7.7.7 | MHJ_RS00010 or dnaX or MHJ_RS01365 or holA or MHJ_RS02830 or MHJ_RS03075 or MHJ_RS03080 | -
UTP:ammonia ligase (ADP-forming) | 2 H(+) + CTP(3-) + ADP + phosphate <=> UTP (3-) + NH4(+) + ATP | intracellular | 6.3.4.2 | MHJ_RS01490 | -
Cytidine aminohydrolase | H(+) + H2O + cytidine <=> NH4(+) + uridine | intracellular | 3.5.4.5 | cdd or MetaCyc_GJ59_168_MONOMER | -
Deoxycytidine aminohydrolase | H(+) + H2O + 2'-deoxycytidine <=> NH4(+) + 2'-deoxyuridine | intracellular | 3.5.4.14, 3.5.4.5 | cdd | -
ATP:deoxyuridine 5'-phosphotransferase | H(+) + dUMP + ADP <=> ATP + 2'-deoxyuridine | intracellular | 2.7.1.21, 2.7.1.76 | MHJ_RS03235 or MetaCyc_GJ59_631_MONOMER | -
deoxyuridine:orthophosphate 2-deoxy-D-ribosyltransferase | 2'-deoxyuridine + phosphate <=> uracil + 2-deoxy-alpha-D-ribose 1-phosphate(2-) | intracellular | 2.4.2.1, 2.4.2.2, 2.4.2.23, 2.4.2.4 | MHJ_RS00415 or MHJ_RS00410 or MetaCyc_GJ59_79_MONOMER | -
thymidine:phosphate deoxy-alpha-D-ribosyltransferase | thymidine + phosphate <=> thymine + 2-deoxy-alpha-D-ribose 1-phosphate(2-) | intracellular | 2.4.2.2, 2.4.2.4 | MHJ_RS00410 or MetaCyc_GJ59_79_MONOMER | -
uracil hydro-lyase (adding D-ribose 5-phosphate;pseudouridine-5'-phosphate-forming) | H2O + pseudouridine 5'-phosphate(2-) <=> uracil + D-ribose 5-phosphate | intracellular | 3.2.-.-, 4.2.1.70 | MetaCyc_GJ59_15_MONOMER or MetaCyc_GJ59_177_MONOMER or MetaCyc_GJ59_287_MONOMER or MetaCyc_GJ59_474_MONOMER | -
Cytosine aminohydrolase | H(+) + H2O + cytosine <=> NH4(+) + uracil | intracellular | 3.5.4.1 | - | -
Uridine:phosphate alpha-D-ribosyltransferase | uridine + phosphate <=> uracil + alpha-D-ribose 1-phosphate(2-) | intracellular | 2.4.2.2, 2.4.2.3 | - | -
Uridine 5'-monophosphate phosphohydrolase | H2O + UMP(2-) <=> uridine + phosphate | intracellular | 3.1.3.1, 3.1.3.2, 3.1.3.25, 3.1.3.31, 3.1.3.5, 3.1.4.16 | MHJ_RS03340 | -
GTP:uridine 5'-phosphotransferase | H(+) + uridine + GTP <=> H(+) + GDP(2-) + UMP(2-) | intracellular | 2.7.1.48 | - | -
GTP:cytidine 5'-phosphotransferase | H(+) + cytidine + GTP <=> H(+) + GDP(2-) + CMP | intracellular | 2.7.1.-, 2.7.1.48 | - | -
UDP phosphohydrolase | UDP + H2O <=> H(+) + UMP(2-) + phosphate | intracellular | 3.1.3.31, 3.6.1.15, 3.6.1.22, 3.6.1.42, 3.6.1.5, 3.6.1.6, 3.6.1.9, 3.6.4.9 | - | -
ATP:uridine 5'-phosphotransferase | H(+) + ADP + UMP(2-) <=> uridine + ATP | intracellular | 2.7.1.48 | - | -
UTP:L-glutamine amido-ligase (ADP-forming) | 2 H(+) + CTP(3-) + ADP + L-glutamate + phosphate <=> UTP (3-) + H2O + ATP + L-glutamine zwitterion | intracellular | 6.3.4.2 | MHJ_RS01490 or MetaCyc_GJ59_291_MONOMER | -
UTP phosphohydrolase | H(+) + H(+) + UDP + phosphate <=> UTP (3-) + H2O | intracellular | 3.1.3.31, 3.1.3.8, 3.6.1.15, 3.6.1.28, 3.6.1.3, 3.6.1.39, 3.6.1.5, 3.6.1.6, 3.6.1.9, 3.6.3.44, 3.6.4.1, 3.6.4.12, 3.6.4.13, 3.6.4.2, 3.6.4.8, 3.6.4.9 | - | -
ATP:UDP phosphotransferase | H(+) + UDP + ATP <=> UTP (3-) + ADP | intracellular | 2.7.4.6 | - | -
Cytidine-5'-monophosphate phosphohydrolase | H2O + CMP <=> cytidine + phosphate | intracellular | 3.1.3.1, 3.1.3.2, 3.1.3.5 | MHJ_RS03340 | -
ATP:cytidine 5'-phosphotransferase | H(+) + CMP + ADP <=> ATP + cytidine | intracellular | 2.7.1.-, 2.7.1.48, 2.7.1.76 | - | -
ATP:dTMP phosphotransferase | dTDP + ADP <=> dTMP + ATP | intracellular | 2.7.4.12, 2.7.4.9 | tmk or MetaCyc_GJ59_265_MONOMER | -
Thymidylate 5'-phosphohydrolase | H2O + dTMP <=> thymidine + phosphate | intracellular | 3.1.3.35, 3.1.3.5 | MHJ_RS03340 | -
ATP:thymidine 5'-phosphotransferase | H(+) + dTMP + ADP <=> ATP + thymidine | intracellular | 2.7.1.21 | MHJ_RS03235 or MetaCyc_GJ59_631_MONOMER | -
5,10-Methylenetetrahydrofolate:dUMP C-methyltransferase | (6R)-5,10-methylenetetrahydrofolate + dUMP <=> dTMP + dihydrofolate(2-) | intracellular | 2.1.1.45 | - | -
ATP:pseudouridine 5'-phosphotransferase | H(+) + pseudouridine 5'-phosphate(2-) + ADP <=> ATP + pseudouridine | intracellular | 2.7.1.83 | - | -
2'-Deoxyuridine 5'-diphosphate:oxidized-thioredoxin 2'-oxidoreductase | thioredoxin + UDP <=> thioredoxin disulfide + H2O + dUDP | intracellular | 1.17.4.1 | nrdE or nrdF or MetaCyc_GJ59_229_MONOMER or MetaCyc_GJ59_231_MONOMER | -
ATP:dUMP phosphotransferase | dUDP + ADP <=> dUMP + ATP | intracellular | 2.7.4.14, 2.7.4.22, 2.7.4.25, 2.7.4.4, 2.7.4.9, 2.7.4.- | tmk | -
NADPH:oxidized-thioredoxin oxidoreductase | H(+) + thioredoxin disulfide + NADPH <=> thioredoxin + NADP(+) | intracellular | 1.6.4.5, 1.8.1.9 | MHJ_RS00545 or MetaCyc_GJ59_105_MONOMER | -
2'-Deoxycytidine diphosphate:oxidized-thioredoxin 2'-oxidoreductase | thioredoxin + CDP <=> thioredoxin disulfide + H2O + dCDP | intracellular | 1.17.4.1 | nrdE or nrdF | -
ATP:dCMP phosphotransferase | dCDP + ADP <=> dCMP(2-) + ATP | intracellular | 2.7.4.14, 2.7.4.25, 2.7.4.- | cmk or MetaCyc_GJ59_65_MONOMER | -
2'-Deoxycytidine 5'-monophosphate phosphohydrolase | H2O + dCMP(2-) <=> 2'-deoxycytidine + phosphate | intracellular | 3.1.3.-, 3.1.3.5 | MHJ_RS03340 | -
dCDP nucleotidohydrolase | H2O + dCDP <=> H(+) + dCMP(2-) + phosphate | intracellular | 3.6.1.12, 3.6.1.15, 3.6.1.19, 3.6.1.6, 3.6.1.9 | cmk | -
ATP:CMP phosphotransferase | CDP + ADP <=> ATP + CMP | intracellular | 2.7.4.14, 2.7.4.25, 2.7.4.3 | cmk or MetaCyc_GJ59_65_MONOMER | -
CTP phosphohydrolase | H2O + CTP(3-) <=> H(+) + CDP + phosphate | intracellular | 3.1.3.2, 3.1.3.8, 3.1.4.16, 3.1.4.37, 3.6.1.15, 3.6.1.28, 3.6.1.3, 3.6.1.5, 3.6.1.6, 3.6.1.9, 3.6.3.44, 3.6.4.1, 3.6.4.12, 3.6.4.13, 3.6.4.2, 3.6.4.8, 3.6.4.9 | - | -
CDP phosphohydrolase | H2O + CDP <=> H(+) + CMP + phosphate | intracellular | 3.1.3.2, 3.1.3.31, 3.1.4.16, 3.1.4.37, 3.6.1.15, 3.6.1.5, 3.6.1.6, 3.6.1.9, 3.6.4.9 | - | -
ATP:CDP phosphotransferase | H(+) + CDP + ATP <=> CTP(3-) + ADP | intracellular | 2.7.4.3, 2.7.4.6 | - | -

Genes: nrdE, nrdF, MetaCyc_GJ59_229_MONOMER, MetaCyc_GJ59_231_MONOMER, pyrH, cmk, MetaCyc_GJ59_557_MONOMER, MetaCyc_GJ59_65_MONOMER, MHJ_RS00910, rpoC, rpoB, MHJ_RS01490, MetaCyc_GJ59_291_MONOMER, upp, MetaCyc_GJ59_548_MONOMER, MHJ_RS03340, cdd, MetaCyc_GJ59_168_MONOMER, MHJ_RS00545, MetaCyc_GJ59_105_MONOMER, MHJ_RS00010, dnaX, MHJ_RS01365, holA, MHJ_RS02830, MHJ_RS03075, MHJ_RS03080, tmk, MHJ_RS03235, MetaCyc_GJ59_631_MONOMER, MHJ_RS00415, MHJ_RS00410, MetaCyc_GJ59_79_MONOMER, MetaCyc_GJ59_265_MONOMER, MetaCyc_GJ59_15_MONOMER, MetaCyc_GJ59_177_MONOMER, MetaCyc_GJ59_287_MONOMER, MetaCyc_GJ59_474_MONOMER

Subsystem: Pyrimidine metabolism